P. vulgatus H1 (complicatedZ/CGP): Methane metabolism
Organism: an organism or community that the file does not name
4 reactions and 8 genes.
The model file names no subsystems; reactions are grouped by the subsystem or pathway that their identifiers have in BiGG, VMH, KEGG or MetaCyc, so a group may be only a fragment of its pathway.

- GSH + Formaldehyde <=> S-(Hydroxymethyl)glutathione in the cytosol. S-(hydroxymethyl)glutathione synthase (EC 4.4.1.22), no gene assigned.
- ATP + D-fructose-6-phosphate => ADP + H+ + D-fructose-1,6-bisphosphate in the cytosol. ATP:D-fructose-6-phosphate 1-phosphotransferase (EC 2.7.1.11), encoded by LICJLMOO_03533 or LICJLMOO_00808 or LICJLMOO_01016 or LICJLMOO_01057.
- H2O + D-fructose-1,6-bisphosphate => Phosphate + D-fructose-6-phosphate in the cytosol. D-Fructose-1,6-bisphosphate 1-phosphohydrolase (EC 3.1.3.11), encoded by LICJLMOO_03563.
- D-fructose-1,6-bisphosphate <=> Glycerone-phosphate + Glyceraldehyde3-phosphate in the cytosol. D-fructose-1,6-bisphosphate D-glyceraldehyde-3-phosphate-lyase (glycerone-phosphate-forming) (EC 4.1.2.13), encoded by LICJLMOO_03529 or LICJLMOO_00975 or LICJLMOO_03228.

Genes: LICJLMOO_03533, LICJLMOO_00808, LICJLMOO_01016, LICJLMOO_01057, LICJLMOO_03563, LICJLMOO_03529, LICJLMOO_00975, LICJLMOO_03228